NM10 (wtscott31/megasphaera-mjr8396c-gem): pentose phosphate pathway (non-oxidative branch) II
Organism: an organism or community that the file does not name
17 reactions and 3 genes.

1. diphosphate:D-fructose-6-phosphate 1-phosphotransferase, EC 2.7.1.90
   PPi + D-fructose-6-phosphate => H+ + Phosphate + D-fructose-1,6-bisphosphate  (cytosol)

2. D-fructose-1,6-bisphosphate D-glyceraldehyde-3-phosphate-lyase (glycerone-phosphate-forming), EC 4.1.2.13
   D-fructose-1,6-bisphosphate <=> Glyceraldehyde3-phosphate + Glycerone-phosphate  (cytosol)
   Genes: APHY01000043_1_21

3. Sedoheptulose 1,7-bisphosphate D-glyceraldehyde-3-phosphate-lyase, EC 4.1.2.13
   Sedoheptulose 1,7-bisphosphate <=> Glycerone-phosphate + D-Erythrose4-phosphate  (cytosol)
   Genes: APHY01000043_1_21

4. D-Fructose 1-phosphate D-glyceraldehyde-3-phosphate-lyase, EC 4.1.2.13
   D-fructose-1-phosphate <=> Glycerone-phosphate + D-Glyceraldehyde  (cytosol)
   Genes: APHY01000043_1_21

5. beta-D-fructose-1,6-bisphosphate D-glyceraldehyde-3-phosphate-lyase (glycerone-phosphate-forming), EC 4.1.2.13
   1,6-di-O-phosphonato-beta-D-fructofuranose <=> Glyceraldehyde3-phosphate + Glycerone-phosphate  (cytosol)
   Genes: APHY01000043_1_21

6. D-Fructose 6-phosphate:D-glyceraldehyde-3-phosphate glycolaldehyde transferase, EC 2.2.1.1
   D-fructose-6-phosphate + Glyceraldehyde3-phosphate <=> D-Xylulose5-phosphate + D-Erythrose4-phosphate  (cytosol)
   Genes: APHY01000002_1_17

7. D-Ribulose-5-phosphate 3-epimerase, EC 5.1.3.1
   D-Ribulose5-phosphate <=> D-Xylulose5-phosphate  (cytosol)
   Genes: APHY01000070_1_2

8. Sedoheptulose-7-phosphate:D-glyceraldehyde-3-phosphate glycolaldehyde transferase, EC 2.2.1.1
   Glyceraldehyde3-phosphate + Sedoheptulose7-phosphate <=> ribose-5-phosphate + D-Xylulose5-phosphate  (cytosol)
   Genes: APHY01000002_1_17

9. sedoheptulose-7-phosphate:D-glyceraldehyde-3-phosphate glycolaldehydetransferase, EC 2.2.1.1
   ribose-5-phosphate + Aminofructose 6-phosphate <=> Sedoheptulose7-phosphate + Iminoerythrose 4-phosphate  (cytosol)
   Genes: APHY01000002_1_17

10. D-Sedoheptulose-7-phosphate:thiamin diphosphate glycolaldehydetransferase, EC 2.2.1.1
   TPP + Sedoheptulose7-phosphate <=> ribose-5-phosphate + 2-(1,2-Dihydroxyethyl)-TPP  (cytosol)
   Genes: APHY01000002_1_17

11. D-xylulose-5-phosphate:thiamin diphosphate glycolaldehydetransferase, EC 2.2.1.1
   TPP + D-Xylulose5-phosphate <=> Glyceraldehyde3-phosphate + 2-(1,2-Dihydroxyethyl)-TPP  (cytosol)
   Genes: APHY01000002_1_17

12. Sedoheptulose-7-phosphate:D-glyceraldehyde-3-phosphate glycolaldehyde transferase, EC 2.2.1.1
   Glyceraldehyde3-phosphate + Sedoheptulose7-phosphate <=> D-Xylulose5-phosphate + alpha-D-Ribose 5-phosphate  (cytosol)
   Genes: APHY01000002_1_17

13. beta-D-Fructose 6-phosphate:D-glyceraldehyde-3-phosphate glycolaldehyde transferase, EC 2.2.1.1
   Glyceraldehyde3-phosphate + 6-O-phosphonato-beta-D-fructofuranose <=> D-Xylulose5-phosphate + D-Erythrose4-phosphate  (cytosol)
   Genes: APHY01000002_1_17

14. sedoheptulose-7-phosphate:D-glyceraldehyde-3-phosphate glycolaldehydetransferase, EC 2.2.1.1
   Aminofructose 6-phosphate + alpha-D-Ribose 5-phosphate <=> Sedoheptulose7-phosphate + Iminoerythrose 4-phosphate  (cytosol)
   Genes: APHY01000002_1_17

15. D-Sedoheptulose-7-phosphate:thiamin diphosphate glycolaldehydetransferase, EC 2.2.1.1
   TPP + Sedoheptulose7-phosphate <=> 2-(1,2-Dihydroxyethyl)-TPP + alpha-D-Ribose 5-phosphate  (cytosol)
   Genes: APHY01000002_1_17

16. diphosphate:beta-D-fructose-6-phosphate 1-phosphotransferase, EC 2.7.1.90
   PPi + 6-O-phosphonato-beta-D-fructofuranose => H+ + Phosphate + 1,6-di-O-phosphonato-beta-D-fructofuranose  (cytosol)

17. Ribulose Phosphate 3 Epimerase, EC 5.1.3.1
   L-ribulose-5-phosphate <=> L-Xylulose 5-phosphate  (cytosol)
   Genes: APHY01000070_1_2